A KEGG organism pathway
Organism: Escherichia coli K-12 BW2952 (Prokaryotes > Bacteria > Enterobacteria > Escherichia) (part 9 of 10)
The steps and any description are KEGG's general ones. This genome's genes are matched to them by orthology.

Further reactions:
* Tyramine <=> 4-Hydroxyphenylacetaldehyde. Tyramine + H2O + Oxygen <=> 4-Hydroxyphenylacetaldehyde + Ammonia + Hydrogen peroxide (R02382, EC 1.4.3.21). Catalysed by primary-amine oxidase: tynA.
* 1,3-Diaminopropane <=> 3-Aminopropanal. 1,3-Diaminopropane + Oxygen + H2O <=> 3-Aminopropanal + Ammonia + Hydrogen peroxide (R03139, EC 1.4.3.21). Catalysed by primary-amine oxidase: tynA.
* (S)-4-Hydroxymandelonitrile <=> Dhurrin. Dhurrin + H2O <=> (S)-4-Hydroxymandelonitrile + beta-D-Glucose (R10035, EC 3.2.1.21). Catalysed by beta-glucosidase: bglX.
* Galactosylceramide <=> Sulfatide. Sulfatide + H2O <=> Galactosylceramide + Sulfate (R04856, EC 3.1.6.1). Catalysed by arylsulfatase: aslA (BWG_3480).
* Reduced FMN <=> FMN. Reduced FMN + NADP+ <=> FMN + NADPH + H+ (R05706, EC 1.5.1.38). Catalysed by FMN reductase: ssuE.
* Reduced FMN <=> Prenylated FMNH2. Dimethylallyl phosphate + Reduced FMN <=> Prenylated FMNH2 + Orthophosphate (R11225, EC 2.5.1.129). Catalysed by flavin prenyltransferase: ubiX.
* L-Ribulose 5-phosphate <=> L-Ribulose. ATP + L-Ribulose <=> ADP + L-Ribulose 5-phosphate (R02439, EC 2.7.1.16). Catalysed by L-ribulokinase: araB.
* S-(Hydroxymethyl)glutathione <=> S-Formylglutathione. S-(Hydroxymethyl)glutathione + NAD+ <=> S-Formylglutathione + NADH + H+ (R06983, EC 1.1.1.284). Catalysed by S-(hydroxymethyl)glutathione dehydrogenase / alcohol dehydrogenase: frmA.
* S-Formylglutathione <=> Formate. S-Formylglutathione + H2O <=> Formate + Glutathione (R00527, EC 3.1.2.12). Catalysed by S-formylglutathione hydrolase: frmB (BWG_0244), yeiG (BWG_1936).
* Trimethylamine <=> Trimethylamine N-oxide. Trimethylamine + 2 Ferricytochrome c + H2O <=> Trimethylamine N-oxide + 2 Ferrocytochrome c + 2 H+ (R02560, EC 1.7.2.3). Catalysed by trimethylamine-N-oxide reductase (cytochrome c): torA (BWG_0851); trimethylamine-N-oxide reductase (cytochrome c): torZ (BWG_1686).
* Molybdoenzyme molybdenum cofactor <=> Guanylyl molybdenum cofactor. Molybdoenzyme molybdenum cofactor + GTP <=> Guanylyl molybdenum cofactor + Diphosphate (R11581, EC 2.7.7.77). Catalysed by molybdenum cofactor guanylyltransferase: mobA (BWG_3528).
* Molybdoenzyme molybdenum cofactor <=> Cytidylyl molybdenum cofactor. Molybdoenzyme molybdenum cofactor + CTP <=> Cytidylyl molybdenum cofactor + Diphosphate (R11582, EC 2.7.7.76). Catalysed by molybdenum cofactor cytidylyltransferase: ygfJ (BWG_2603).
* Ureidoacrylate <=> Aminoacrylate. Ureidoacrylate + H2O <=> Aminoacrylate + Carbamate (R09980, EC 3.5.1.110). Catalysed by ureidoacrylate peracid hydrolase: rutB.
* Dopamine <=> 3,4-Dihydroxyphenylacetaldehyde. Dopamine + H2O + Oxygen <=> 3,4-Dihydroxyphenylacetaldehyde + Ammonia + Hydrogen peroxide (R04300, EC 1.4.3.21). Catalysed by primary-amine oxidase: tynA.
* 5-Oxoproline <=> L-Glutamate. ATP + 5-Oxoproline + 2 H2O <=> ADP + Orthophosphate + L-Glutamate (R00251, EC 3.5.2.9). Catalysed by 5-oxoprolinase (ATP-hydrolysing) subunit A: ybgL (BWG_0572); 5-oxoprolinase (ATP-hydrolysing) subunit B: ybgJ (BWG_0570); 5-oxoprolinase (ATP-hydrolysing) subunit C: ybgK (BWG_0571).
* Propanoate <=> Propanoyl-CoA. ATP + Propanoate + CoA <=> AMP + Diphosphate + Propanoyl-CoA (R00925, EC 6.2.1.1). Catalysed by acetyl-CoA synthetase: acs.
* Propanoate <=> Propanoyl phosphate. ATP + Propanoate <=> ADP + Propanoyl phosphate (R01353, EC 2.7.2.1, 2.7.2.15). Catalysed by acetate kinase: ackA; propionate kinase: tdcD (BWG_2823).
* D-Galactosamine 6-phosphate <=> D-Tagatose 6-phosphate. D-Galactosamine 6-phosphate + H2O <=> D-Tagatose 6-phosphate + Ammonia (R08365, EC 3.5.99.-). Catalysed by D-galactosamine 6-phosphate deaminase/isomerase: agaS (BWG_2840).
* D-Tagatose 6-phosphate <=> D-Tagatose 1,6-bisphosphate. D-Tagatose 6-phosphate + ATP <=> D-Tagatose 1,6-bisphosphate + ADP (R03236, EC 2.7.1.11). Catalysed by 6-phosphofructokinase 1: pfkA; 6-phosphofructokinase 2: pfkB.
* D-Tagatose 1,6-bisphosphate <=> D-Glyceraldehyde 3-phosphate. D-Tagatose 1,6-bisphosphate <=> Glycerone phosphate + D-Glyceraldehyde 3-phosphate (R01069, EC 4.1.2.40). Catalysed by tagatose 1,6-diphosphate aldolase GatY/KbaY: gatY (BWG_1882), kbaY (BWG_2841); D-tagatose-1,6-bisphosphate aldolase subunit GatZ/KbaZ: gatZ (BWG_1881), kbaZ (BWG_2838).
* D-Tagatose 6-phosphate <=> D-Tagatose 1,6-bisphosphate. CTP + D-Tagatose 6-phosphate <=> CDP + D-Tagatose 1,6-bisphosphate (R03237, EC 2.7.1.11). Catalysed by 6-phosphofructokinase 1: pfkA; 6-phosphofructokinase 2: pfkB.
* D-Tagatose 6-phosphate <=> D-Tagatose 1,6-bisphosphate. UTP + D-Tagatose 6-phosphate <=> UDP + D-Tagatose 1,6-bisphosphate (R03238, EC 2.7.1.11). Catalysed by 6-phosphofructokinase 1: pfkA; 6-phosphofructokinase 2: pfkB.
* D-Tagatose 6-phosphate <=> D-Tagatose 1,6-bisphosphate. ITP + D-Tagatose 6-phosphate <=> IDP + D-Tagatose 1,6-bisphosphate (R03239, EC 2.7.1.11). Catalysed by 6-phosphofructokinase 1: pfkA; 6-phosphofructokinase 2: pfkB.
* myo-Inositol 4-phosphate <=> myo-Inositol. myo-Inositol 4-phosphate + H2O <=> myo-Inositol + Orthophosphate (R01186, EC 3.1.3.25). Catalysed by myo-inositol-1(or 4)-monophosphatase: suhB.
* Glycerone <=> Glycerone phosphate. Phosphoenolpyruvate + Glycerone <=> Pyruvate + Glycerone phosphate (R01012, EC 2.7.1.121). Catalysed by phosphoenolpyruvate---glycerone phosphotransferase subunit DhaK: dhaK (BWG_1025); phosphoenolpyruvate---glycerone phosphotransferase subunit DhaL: dhaL (BWG_1024); phosphoenolpyruvate---glycerone phosphotransferase subunit DhaM: dhaM (BWG_1023).
* Glycerone <=> Glycerol. Glycerol + NAD+ <=> Glycerone + NADH + H+ (R01034, EC 1.1.1.6). Catalysed by glycerol dehydrogenase: gldA (BWG_3614).
* 4-Aminobutyraldehyde <=> 4-Aminobutanoate. 4-Aminobutyraldehyde + NAD+ + H2O <=> 4-Aminobutanoate + NADH + H+ (R02549, EC 1.2.1.19). Catalysed by aminobutyraldehyde dehydrogenase: ydcW.
* N-Methylputrescine <=> 1-Methylpyrrolinium. N-Methylputrescine + Oxygen + H+ <=> 1-Methylpyrrolinium + Hydrogen peroxide + Ammonia (R04027, EC 1.4.3.21). Catalysed by primary-amine oxidase: tynA.
* Putrescine <=> N-Acetylputrescine. Acetyl-CoA + Putrescine <=> CoA + N-Acetylputrescine (R01154, EC 2.3.1.57). Catalysed by diamine N-acetyltransferase: speG (BWG_1398).
* Putrescine <=> 4-Aminobutyraldehyde. Putrescine + 2-Oxoglutarate <=> 4-Aminobutyraldehyde + L-Glutamate (R01155, EC 2.6.1.82). Catalysed by putrescine aminotransferase: ygjG.
* 3,4-Dihydroxymandelaldehyde <=> 3,4-Dihydroxyphenylethyleneglycol. 3,4-Dihydroxyphenylethyleneglycol + NAD+ <=> 3,4-Dihydroxymandelaldehyde + NADH + H+ (R04880, EC 1.1.1.1). Catalysed by S-(hydroxymethyl)glutathione dehydrogenase / alcohol dehydrogenase: frmA; acetaldehyde dehydrogenase / alcohol dehydrogenase: adhE; alcohol dehydrogenase, propanol-preferring: adhP; alcohol dehydrogenase: yiaY (BWG_3279).
* L-Glutamate 5-semialdehyde <=> L-Glutamate. L-Glutamate 5-semialdehyde + NAD+ + H2O <=> L-Glutamate + NADH + H+ (R00245, EC 1.2.1.88). Catalysed by RHH-type transcriptional regulator, proline utilization regulon repressor / proline dehydrogenase / delta 1-pyrroline-5-carboxylate dehydrogenase: putA.
* 3'-Phosphoadenylyl sulfate <=> Adenylyl sulfate. 3'-Phosphoadenylyl sulfate + H2O <=> Adenylyl sulfate + Orthophosphate (R00508, EC 3.1.3.7). Catalysed by 3'(2'), 5'-bisphosphate nucleotidase: cysQ (BWG_3925).
* Galactitol <=> Galactitol 1-phosphate. Galactitol + Protein N(pi)-phospho-L-histidine <=> Galactitol 1-phosphate + Protein histidine (R05570, EC 2.7.1.200). Catalysed by galactitol PTS system EIIA component: gatA (BWG_1880), sgcA (BWG_3999); galactitol PTS system EIIB component: gatB (BWG_1879), sgcB (BWG_4002); galactitol PTS system EIIC component: gatC (BWG_1878), sgcC (BWG_4001).
* Galactitol 1-phosphate <=> D-Tagatose 6-phosphate. Galactitol 1-phosphate + NAD+ <=> D-Tagatose 6-phosphate + NADH + H+ (R05571, EC 1.1.1.251). Catalysed by galactitol-1-phosphate 5-dehydrogenase: gatD (BWG_1877).
* D-Galactose <=> D-Tagatose (R13545, EC 5.3.1.4). Catalysed by L-arabinose isomerase: araA.
* UDP-L-arabinose <=> UDP-L-arabinofuranose (R09009, EC 5.4.99.9). Catalysed by UDP-galactopyranose mutase: glf.
* Lactose <=> alpha-D-Glucose + D-Galactose. Lactose + H2O <=> alpha-D-Glucose + D-Galactose (R01678, EC 3.2.1.23). Catalysed by beta-galactosidase: BWG_3744; evolved beta-galactosidase subunit alpha: ebgA (BWG_2786); evolved beta-galactosidase subunit beta: ebgC (BWG_2787).
* Raffinose <=> Sucrose. Raffinose + H2O <=> D-Galactose + Sucrose (R01103, EC 3.2.1.22). Catalysed by alpha-galactosidase: melA (BWG_3832).
* Melibiose <=> D-Glucose. Melibiose + H2O <=> D-Galactose + D-Glucose (R01101, EC 3.2.1.22). Catalysed by alpha-galactosidase: melA.
* D-Gal alpha 1->6D-Gal alpha 1->6D-Glucose <=> D-Galactose. D-Gal alpha 1->6D-Gal alpha 1->6D-Glucose + H2O <=> D-Galactose + Melibiose (R05549, EC 3.2.1.22). Catalysed by alpha-galactosidase: melA.
* Raffinose <=> Stachyose. Stachyose + H2O <=> Raffinose + D-Galactose (R03634, EC 3.2.1.22). Catalysed by alpha-galactosidase: melA.
* sn-Glycerol 3-phosphate <=> Glycerone phosphate. sn-Glycerol 3-phosphate + NAD+ <=> Glycerone phosphate + NADH + H+ (R00842, EC 1.1.1.94). Catalysed by glycerol-3-phosphate dehydrogenase (NAD(P)+): gpsA (BWG_3299).
* sn-Glycerol 3-phosphate <=> Glycerone phosphate. sn-Glycerol 3-phosphate + NADP+ <=> Glycerone phosphate + NADPH + H+ (R00844, EC 1.1.1.94). Catalysed by glycerol-3-phosphate dehydrogenase (NAD(P)+): gpsA.
* sn-Glycerol 3-phosphate <=> Glycerol. ATP + Glycerol <=> ADP + sn-Glycerol 3-phosphate (R00847, EC 2.7.1.30). Catalysed by glycerol kinase: glpK (BWG_3595).
* sn-Glycerol 3-phosphate <=> Glycerone phosphate. sn-Glycerol 3-phosphate + FAD <=> Glycerone phosphate + FADH2 (R00848, EC 1.1.5.3). Catalysed by glycerol-3-phosphate dehydrogenase: glpA (BWG_2013), glpD (BWG_3119); glycerol-3-phosphate dehydrogenase subunit B: glpB (BWG_2014); glycerol-3-phosphate dehydrogenase subunit C: glpC (BWG_2015).
* sn-Glycerol 3-phosphate <=> 1-Acyl-sn-glycerol 3-phosphate. Acyl phosphate + sn-Glycerol 3-phosphate <=> 1-Acyl-sn-glycerol 3-phosphate + Orthophosphate (R12241, EC 2.3.1.275). Catalysed by acyl phosphate:glycerol-3-phosphate acyltransferase: ygiH (BWG_2770).
* 1-Organyl-2-lyso-sn-glycero-3-phosphocholine <=> 1-Radyl-2-acyl-sn-glycero-3-phosphocholine. 1-Radyl-2-acyl-sn-glycero-3-phosphocholine + H2O <=> 1-Organyl-2-lyso-sn-glycero-3-phosphocholine + Carboxylate (R07387, EC 3.1.1.4). Catalysed by phospholipase A1/A2: pldA.
* 1,2-Diacyl-sn-glycerol <=> Phosphatidate. ATP + 1,2-Diacyl-sn-glycerol <=> ADP + Phosphatidate (R02240, EC 2.7.1.107). Catalysed by diacylglycerol kinase (ATP): dgkA (BWG_3755).
* N-Acetyl-D-glucosamine 6-phosphate <=> D-Glucosamine 6-phosphate. N-Acetyl-D-glucosamine 6-phosphate + H2O <=> D-Glucosamine 6-phosphate + Acetate (R02059, EC 3.5.1.25). Catalysed by N-acetylglucosamine-6-phosphate deacetylase: nagA (BWG_0537).
* N-Acetyl-D-glucosamine 6-phosphate <=> N-Acetyl-D-mannosamine 6-phosphate (R02087, EC 5.1.3.9). Catalysed by N-acylglucosamine-6-phosphate 2-epimerase: nanE (BWG_2924).
* N-Acetyl-D-glucosamine 6-phosphate <=> N-Acetylmuramic acid 6-phosphate. (R)-Lactate + N-Acetyl-D-glucosamine 6-phosphate <=> N-Acetylmuramic acid 6-phosphate + H2O (R08555, EC 4.2.1.126). Catalysed by N-acetylmuramic acid 6-phosphate etherase: murQ (BWG_2190).
* Ethylene glycol <=> Glycolaldehyde. Ethylene glycol + NAD+ <=> Glycolaldehyde + NADH + H+ (R01781, EC 1.1.1.77). Catalysed by lactaldehyde reductase: fucO (BWG_2537).
* Phytic acid <=> Inositol 1,2,3,5,6-pentakisphosphate. Phytic acid + H2O <=> Inositol 1,2,3,5,6-pentakisphosphate + Orthophosphate (R03372, EC 3.1.3.26). Catalysed by 4-phytase / acid phosphatase: appA.
* Lactosylceramide <=> Globotriaosylceramide. H2O + Globotriaosylceramide <=> D-Galactose + Lactosylceramide (R05961, EC 3.2.1.22). Catalysed by alpha-galactosidase: melA.
* 5-Dehydro-4-deoxy-D-glucuronate <=> (4S)-4,6-Dihydroxy-2,5-dioxohexanoate (R04383, EC 5.3.1.17). Catalysed by 4-deoxy-L-threo-5-hexosulose-uronate ketol-isomerase: kduI (BWG_2579).
* Ethanolamine <=> Acetaldehyde. Ethanolamine <=> Acetaldehyde + Ammonia (R00749, EC 4.3.1.7). Catalysed by ethanolamine ammonia-lyase large subunit: eutB (BWG_2203); ethanolamine ammonia-lyase small subunit: eutC (BWG_2202); ethanolamine utilization protein EutA: eutA (BWG_2213).
* CDP-diacylglycerol <=> Phosphatidylglycerophosphate. CDP-diacylglycerol + sn-Glycerol 3-phosphate <=> CMP + Phosphatidylglycerophosphate (R01801, EC 2.7.8.5). Catalysed by CDP-diacylglycerol---glycerol-3-phosphate 3-phosphatidyltransferase: pgsA (BWG_1721).
* Phosphatidylglycerophosphate <=> Phosphatidylglycerol. Phosphatidylglycerophosphate + H2O <=> Phosphatidylglycerol + Orthophosphate (R02029, EC 3.1.3.27). Catalysed by phosphatidylglycerophosphatase A: pgpA (BWG_0300); phosphatidylglycerophosphatase B: pgpB (BWG_1109).
* Cardiolipin <=> Phosphatidylglycerol. 2 Phosphatidylglycerol <=> Cardiolipin + Glycerol (R07390, EC 2.7.8.-). Catalysed by cardiolipin synthase A/B: ybhO (BWG_0642), cls (BWG_1077).
* Cardiolipin <=> Phosphatidylglycerol. Phosphatidylglycerol + Phosphatidylethanolamine <=> Cardiolipin + Ethanolamine (R11062, EC 2.7.8.-). Catalysed by cardiolipin synthase C: ymdC (BWG_0895).
* D-Glucose 6-phosphate <=> D-Glucose. ATP + D-Glucose <=> ADP + D-Glucose 6-phosphate (R00299, EC 2.7.1.2). Catalysed by glucokinase: glk.
* D-Glucose 6-phosphate <=> D-Fructose 6-phosphate (R00771, EC 5.3.1.9). Catalysed by glucose-6-phosphate isomerase: pgi.
* Lactosylceramide <=> Glucosylceramide. Lactosylceramide + H2O <=> Glucosylceramide + D-Galactose (R03355, EC 3.2.1.23). Catalysed by beta-galactosidase: BWG_3744.
* Glutathione <=> Cys-Gly. Glutathione + H2O <=> Cys-Gly + L-Glutamate (R00494, EC 3.4.19.13). Catalysed by gamma-glutamyltranspeptidase / glutathione hydrolase: ggt (BWG_3138).
* Cys-Gly <=> Glycine + L-Cysteine. Cys-Gly + H2O <=> L-Cysteine + Glycine (R00899, EC 3.4.11.1, 3.4.11.2, 3.4.11.23, 3.4.13.-). Catalysed by leucyl aminopeptidase: pepA (BWG_3966); aminopeptidase N: pepN (BWG_0784); dipeptidase D: pepD (BWG_0219); PepB aminopeptidase: pepB (BWG_2287).
* Glutathione <=> (5-L-Glutamyl)-L-amino acid. Glutathione + L-Amino acid <=> Cys-Gly + (5-L-Glutamyl)-L-amino acid (R01262, EC 2.3.2.2). Catalysed by gamma-glutamyltranspeptidase / glutathione hydrolase: ggt.
* Glutathione <=> R-S-Glutathione. RX + Glutathione <=> Halide + R-S-Glutathione (R03522, EC 2.5.1.18). Catalysed by glutathione S-transferase: yliJ (BWG_0691), gst (BWG_1450), yfcF (BWG_2075).
* R-S-Glutathione <=> R-S-Cysteinylglycine. R-S-Glutathione + H2O <=> R-S-Cysteinylglycine + L-Glutamate (R03916, EC 2.3.2.2). Catalysed by gamma-glutamyltranspeptidase / glutathione hydrolase: ggt.
* R-S-Cysteinylglycine <=> S-Substituted L-cysteine. R-S-Cysteinylglycine + H2O <=> S-Substituted L-cysteine + Glycine (R04951, EC 3.4.11.1, 3.4.11.2, 3.4.11.23, 3.4.13.-). Catalysed by leucyl aminopeptidase: pepA; aminopeptidase N: pepN; dipeptidase D: pepD; PepB aminopeptidase: pepB.
* Glutathione disulfide <=> Glutathione. 2 Glutathione + NADP+ <=> Glutathione disulfide + NADPH + H+ (R00115, EC 1.8.1.7). Catalysed by glutathione reductase (NADPH): gor (BWG_3189).
* Glutathione <=> 5-Oxoproline + Cys-Gly. Glutathione <=> Cys-Gly + 5-Oxoproline (R11861, EC 4.3.2.7). Catalysed by glutathione-specific gamma-glutamylcyclotransferase: chaC (BWG_1046).
* Glutathione disulfide <=> Glutathione. Hydrogen peroxide + 2 Glutathione <=> Glutathione disulfide + 2 H2O (R00274, EC 1.11.1.9). Catalysed by glutathione peroxidase: btuE (BWG_1524).
* L-Fucose <=> L-Fuculose (R03163, EC 5.3.1.25, 5.3.1.3). Catalysed by L-fucose/D-arabinose isomerase: fucI (BWG_2540).
* L-Fuculose <=> L-Fuculose 1-phosphate. ATP + L-Fuculose <=> ADP + L-Fuculose 1-phosphate (R03241, EC 2.7.1.51). Catalysed by L-fuculokinase: fucK (BWG_2541).
* L-Fuculose 1-phosphate <=> Glycerone phosphate. L-Fuculose 1-phosphate <=> Glycerone phosphate + (S)-Lactaldehyde (R02262, EC 4.1.2.17). Catalysed by L-fuculose-phosphate aldolase: fucA.
* (R)-Malate <=> Pyruvate. (R)-Malate + NAD+ <=> Pyruvate + CO2 + NADH + H+ (R00215, EC 1.1.1.83). Catalysed by tartrate dehydrogenase/decarboxylase / D-malate dehydrogenase: yeaU (BWG_1613).
* (R,R)-Tartaric acid <=> Oxaloacetate. (R,R)-Tartaric acid <=> Oxaloacetate + H2O (R00339, EC 4.2.1.32). Catalysed by L(+)-tartrate dehydratase alpha subunit: ttdA (BWG_2772); L(+)-tartrate dehydratase beta subunit: ttdB (BWG_2773).
* 4-Hydroxy-2-oxoglutarate <=> Glyoxylate. 4-Hydroxy-2-oxoglutarate <=> Pyruvate + Glyoxylate (R00470, EC 4.1.3.42). Catalysed by 2-dehydro-3-deoxyphosphogluconate aldolase / (4S)-4-hydroxy-2-oxoglutarate aldolase: eda.
* L-Asparagine <=> L-Aspartate. ATP + L-Aspartate + Ammonia <=> AMP + Diphosphate + L-Asparagine (R00483, EC 6.3.1.1). Catalysed by aspartate--ammonia ligase: asnA (BWG_3435).
* L-Asparagine <=> L-Aspartate. L-Asparagine + H2O <=> L-Aspartate + Ammonia (R00485, EC 3.5.1.1). Catalysed by L-asparaginase: ansA (BWG_1580), ansB (BWG_2679); L-asparaginase / beta-aspartyl-peptidase: iaaA (BWG_0681).
* L-Asparagine <=> L-Aspartate. ATP + L-Aspartate + L-Glutamine + H2O <=> AMP + Diphosphate + L-Asparagine + L-Glutamate (R00578, EC 6.3.5.4). Catalysed by asparagine synthase (glutamine-hydrolysing): asnB (BWG_0534).
* ITP <=> IDP. ITP + H2O <=> IDP + Orthophosphate (R00719, EC 3.6.1.73). Catalysed by inosine/xanthosine triphosphatase: yjjX (BWG_4086).
* ITP <=> IMP. ITP + H2O <=> IMP + Diphosphate (R00720, EC 3.6.1.66). Catalysed by XTP/dITP diphosphohydrolase: rdgB; nucleoside triphosphate diphosphatase: mazG.
* ITP <=> IDP. ATP + IDP <=> ADP + ITP (R00722, EC 2.7.4.6). Catalysed by nucleoside-diphosphate kinase: ndk.
* Ethanol <=> Acetaldehyde. Ethanol + NADP+ <=> Acetaldehyde + NADPH + H+ (R00746, EC 1.1.1.2). Catalysed by alcohol/geraniol dehydrogenase (NADP+): yjgB (BWG_3975).
* Ethanol <=> Acetaldehyde. Ethanol + NAD+ <=> Acetaldehyde + NADH + H+ (R00754, EC 1.1.1.1). Catalysed by S-(hydroxymethyl)glutathione dehydrogenase / alcohol dehydrogenase: frmA; alcohol dehydrogenase: eutG (BWG_2215); acetaldehyde dehydrogenase / alcohol dehydrogenase: adhE; alcohol dehydrogenase, propanol-preferring: adhP; alcohol dehydrogenase: yiaY.
* D-Sorbitol <=> D-Fructose. D-Sorbitol + NAD+ <=> D-Fructose + NADH + H+ (R00875, EC 1.1.1.14). Catalysed by L-iditol 2-dehydrogenase: ydjJ.
* D-Ribose <=> D-Ribose 5-phosphate. ATP + D-Ribose <=> ADP + D-Ribose 5-phosphate (R01051, EC 2.7.1.15). Catalysed by ribokinase: rbsK (BWG_3443).
* ADP-ribose <=> D-Ribose 5-phosphate. ADP-ribose + H2O <=> AMP + D-Ribose 5-phosphate (R01054, EC 3.6.1.13, 3.6.1.-). Catalysed by ADP-ribose diphosphatase: nudF (BWG_2747); ADP compounds hydrolase: nudE (BWG_3088).
* Butanal <=> Butanoyl-CoA. Butanal + CoA + NAD+ <=> Butanoyl-CoA + NADH + H+ (R01172, EC 1.2.1.10). Catalysed by acetaldehyde dehydrogenase / alcohol dehydrogenase: adhE; acetaldehyde dehydrogenase: mhpF.
* 2-Oxosuccinamate <=> Oxaloacetate. 2-Oxosuccinamate + H2O <=> Oxaloacetate + Ammonia (R00348, EC 3.5.1.3). Catalysed by omega-amidase: yafV.
* Phenyllactate <=> Phenylpyruvate. Phenyllactate + NAD+ <=> Phenylpyruvate + NADH + H+ (R01370, EC 1.1.1.237). Catalysed by hydroxycarboxylate dehydrogenase B: ybiC (BWG_0654).
* Phenyllactate <=> Phenylpyruvate. Phenyllactate + NADP+ <=> Phenylpyruvate + NADPH + H+ (R01371, EC 1.1.1.237). Catalysed by hydroxycarboxylate dehydrogenase B: ybiC.
* Acyl-[acyl-carrier protein] <=> trans-2,3-Dehydroacyl-[acyl-carrier protein]. Acyl-[acyl-carrier protein] + NADP+ <=> trans-2,3-Dehydroacyl-[acyl-carrier protein] + NADPH + H+ (R01404, EC 1.3.1.10). Catalysed by enoyl-[acyl-carrier protein] reductase I: fabI.
* D-Xylonate <=> 2-Dehydro-3-deoxy-D-xylonate. D-Xylonate <=> 2-Dehydro-3-deoxy-D-xylonate + H2O (R02429, EC 4.2.1.82). Catalysed by xylonate dehydratase: yjhG (BWG_3994).
* 2-Dehydro-3-deoxy-D-xylonate <=> Pyruvate. 2-Dehydro-3-deoxy-D-xylonate <=> Pyruvate + Glycolaldehyde (R01782, EC 4.1.2.28). Catalysed by 2-dehydro-3-deoxy-D-pentonate aldolase: yjhH (BWG_3995).
* D-Xylose <=> D-Xylulose (R01432, EC 5.3.1.5). Catalysed by xylose isomerase: xylA.
* Cob(I)alamin <=> Cobamide coenzyme. ATP + Cob(I)alamin <=> Triphosphate + Cobamide coenzyme (R01492, EC 2.5.1.154, 2.5.1.17). Catalysed by ethanolamine utilization cobalamin adenosyltransferase: eutT (BWG_2221); cob(I)alamin adenosyltransferase: btuR.
* Deoxycytidine <=> dCMP. dCMP + H2O <=> Deoxycytidine + Orthophosphate (R01664, EC 3.1.3.5, 3.1.3.89, 3.1.3.-). Catalysed by 5'-nucleotidase: nagD; 5'/3'-nucleotidase: surE; 5'-nucleotidase: yfdR; 5'-deoxynucleotidase: yfbR; pyrimidine 5'-nucleotidase: yjjG; 5'-nucleotidase / UDP-sugar diphosphatase: ushA.
* Butanoic acid <=> Butanoyl-CoA. Butanoyl-CoA + Acetate <=> Butanoic acid + Acetyl-CoA (R01179, EC 2.8.3.8). Catalysed by acetate CoA/acetoacetate CoA-transferase alpha subunit: atoD; acetate CoA/acetoacetate CoA-transferase beta subunit: atoA; acetate CoA-transferase: ydiF.
* Pyridoxal <=> Pyridoxine. Pyridoxine + NADP+ <=> Pyridoxal + NADPH + H+ (R01708, EC 1.1.1.65). Catalysed by pyridoxine 4-dehydrogenase: ydbC (BWG_1233).
* Pyridoxal <=> Pyridoxamine. Pyridoxamine + H2O + Oxygen <=> Pyridoxal + Ammonia + Hydrogen peroxide (R01710, EC 1.4.3.5). Catalysed by pyridoxamine 5'-phosphate oxidase: pdxH.
* Pyridoxal <=> Pyridoxine. Pyridoxine + Oxygen <=> Pyridoxal + Hydrogen peroxide (R01711, EC 1.4.3.5). Catalysed by pyridoxamine 5'-phosphate oxidase: pdxH.
* (R)-S-Lactoylglutathione <=> (R)-Lactate. (R)-S-Lactoylglutathione + H2O <=> Glutathione + (R)-Lactate (R01736, EC 3.1.2.6). Catalysed by hydroxyacylglutathione hydrolase: gloB (BWG_0199), ycbL (BWG_0779).
* 2-Keto-D-gluconic acid <=> D-Gluconic acid. D-Gluconic acid + NADP+ <=> 2-Keto-D-gluconic acid + NADPH + H+ (R01739, EC 1.1.1.215). Catalysed by glyoxylate/hydroxypyruvate/2-ketogluconate reductase: ghrB.
* O-Acetyl-L-homoserine <=> L-Homoserine. Acetyl-CoA + L-Homoserine <=> CoA + O-Acetyl-L-homoserine (R01776, EC 2.3.1.31). Catalysed by homoserine O-succinyltransferase/O-acetyltransferase: metA.
* Quinate <=> 3-Dehydroquinate. Quinate + NAD+ <=> 3-Dehydroquinate + NADH + H+ (R01872, EC 1.1.1.282). Catalysed by quinate/shikimate dehydrogenase: ydiB.
* Glutathionylspermidine <=> Spermidine + Glutathione. ATP + Glutathione + Spermidine <=> ADP + Orthophosphate + Glutathionylspermidine (R01917, EC 6.3.1.8). Catalysed by glutathionylspermidine amidase/synthetase: gsp (BWG_2706).
* Glutathionylspermidine <=> Spermidine + Glutathione. Glutathionylspermidine + H2O <=> Glutathione + Spermidine (R01918, EC 3.5.1.78). Catalysed by glutathionylspermidine amidase/synthetase: gsp.
* O-Acetyl-L-homoserine <=> L-Homocysteine. O-Acetyl-L-homoserine + Thiosulfate + Thioredoxin + H+ <=> L-Homocysteine + Sulfite + Thioredoxin disulfide + Acetate (R02026). Catalysed by cystathionine gamma-synthase: metB.
* Mannitol <=> D-Mannitol 1-phosphate. D-Mannitol 1-phosphate + H2O <=> Mannitol + Orthophosphate (R02167, EC 3.1.3.22). Catalysed by mannitol-1-/sugar-/sorbitol-6-phosphatase: yfbT (BWG_2067); mannitol-1-/sugar-/sorbitol-6-/2-deoxyglucose-6-phosphatase: yniC (BWG_1540).
* D-Mannitol 1-phosphate <=> D-Fructose 6-phosphate. D-Mannitol 1-phosphate + NAD+ <=> D-Fructose 6-phosphate + NADH + H+ (R00758, EC 1.1.1.17). Catalysed by mannitol-1-phosphate 5-dehydrogenase: mtlD (BWG_3290).
* Propane-1,2-diol <=> (S)-Lactaldehyde. Propane-1,2-diol + NAD+ <=> (S)-Lactaldehyde + NADH + H+ (R02257, EC 1.1.1.77). Catalysed by lactaldehyde reductase: fucO.
* (S)-Lactaldehyde <=> (S)-Lactate. (S)-Lactaldehyde + NAD+ + H2O <=> (S)-Lactate + NADH + H+ (R01446, EC 1.2.1.22). Catalysed by lactaldehyde dehydrogenase / glycolaldehyde dehydrogenase: aldA.
* (S)-Lactaldehyde <=> Methylglyoxal. (S)-Lactaldehyde + NAD+ <=> Methylglyoxal + NADH + H+ (R10715, EC 1.1.1.6). Catalysed by glycerol dehydrogenase: gldA.
* Arachidonate <=> Phosphatidylcholine. Phosphatidylcholine + H2O <=> 1-Acyl-sn-glycero-3-phosphocholine + Arachidonate (R01317, EC 3.1.1.4). Catalysed by phospholipase A1/A2: pldA.
* Nicotinamide-beta-riboside <=> Nicotinamide. Nicotinamide-beta-riboside + Orthophosphate <=> Nicotinamide + alpha-D-Ribose 1-phosphate (R02294, EC 2.4.2.1). Catalysed by purine-nucleoside phosphorylase: xapA; purine-nucleoside phosphorylase: deoD.
* Nicotinamide-beta-riboside <=> Nicotinamide D-ribonucleotide. Nicotinamide D-ribonucleotide + H2O <=> Nicotinamide-beta-riboside + Orthophosphate (R02323, EC 3.1.3.5). Catalysed by 5'-nucleotidase: nagD; 5'/3'-nucleotidase: surE; 5'-nucleotidase / UDP-sugar diphosphatase: ushA.
* Nicotinamide D-ribonucleotide <=> NAD+. NAD+ + H2O <=> AMP + Nicotinamide D-ribonucleotide (R00103, EC 3.6.1.22, 3.6.1.9). Catalysed by NAD+ diphosphatase: nudC; nucleoside triphosphate diphosphatase: mazG.
* Nicotinamide D-ribonucleotide <=> NAD+. ATP + Nicotinamide D-ribonucleotide <=> Diphosphate + NAD+ (R00137, EC 2.7.7.1, 2.7.7.18). Catalysed by nicotinate-nucleotide adenylyltransferase: nadD; HTH-type transcriptional regulator, transcriptional repressor of NAD biosynthesis genes: nadR.
* Nicotinamide D-ribonucleotide <=> Nicotinate D-ribonucleotide. Nicotinamide D-ribonucleotide + H2O <=> Nicotinate D-ribonucleotide + Ammonia (R02322, EC 3.5.1.42). Catalysed by nicotinamide-nucleotide amidase: ygaD (BWG_2436).
* Nicotinamide-beta-riboside <=> Nicotinamide D-ribonucleotide. ATP + Nicotinamide-beta-riboside <=> ADP + Nicotinamide D-ribonucleotide (R02324, EC 2.7.1.22). Catalysed by HTH-type transcriptional regulator, transcriptional repressor of NAD biosynthesis genes: nadR.
* L-Rhamnose <=> L-Rhamnulose (R02437, EC 5.3.1.14). Catalysed by L-rhamnose isomerase: rhaA (BWG_3573).
* L-Rhamnulose <=> L-Rhamnulose 1-phosphate. ATP + L-Rhamnulose <=> ADP + L-Rhamnulose 1-phosphate (R03014, EC 2.7.1.5). Catalysed by rhamnulokinase: rhaB.
* L-Rhamnulose 1-phosphate <=> Glycerone phosphate. L-Rhamnulose 1-phosphate <=> Glycerone phosphate + (S)-Lactaldehyde (R02263, EC 4.1.2.19). Catalysed by rhamnulose-1-phosphate aldolase: rhaD.
* L-Rhamnonate <=> 2-Dehydro-3-deoxy-L-rhamnonate. L-Rhamnonate <=> 2-Dehydro-3-deoxy-L-rhamnonate + H2O (R03774, EC 4.2.1.90). Catalysed by L-rhamnonate dehydratase: yfaW (BWG_2020).
* 2-Dehydro-3-deoxy-L-rhamnonate <=> (S)-Lactaldehyde. 2-Dehydro-3-deoxy-L-rhamnonate <=> (S)-Lactaldehyde + Pyruvate (R02261, EC 4.1.2.53). Catalysed by 2-dehydro-3-deoxy-L-rhamnonate aldolase: yfaU (BWG_2018).
* Deoxycytidine <=> Deoxyuridine. Deoxycytidine + H2O <=> Deoxyuridine + Ammonia (R02485, EC 3.5.4.5). Catalysed by cytidine deaminase: cdd.
* Deoxyuridine <=> dUMP. ATP + Deoxyuridine <=> ADP + dUMP (R02099, EC 2.7.1.21). Catalysed by thymidine kinase: tdk.
* Deoxyuridine <=> dUMP. dUMP + H2O <=> Deoxyuridine + Orthophosphate (R02102, EC 3.1.3.5, 3.1.3.89, 3.1.3.-). Catalysed by 5'-nucleotidase: nagD; 5'/3'-nucleotidase: surE; 5'-nucleotidase: yfdR; 5'-deoxynucleotidase: yfbR; pyrimidine 5'-nucleotidase: yjjG; 5'-nucleotidase / UDP-sugar diphosphatase: ushA.
* Deoxyuridine <=> Uracil. Deoxyuridine + Orthophosphate <=> Uracil + 2-Deoxy-D-ribose 1-phosphate (R02484, EC 2.4.2.3, 2.4.2.4, 2.4.2.1). Catalysed by uridine phosphorylase: udp; thymidine phosphorylase: deoA; purine-nucleoside phosphorylase: xapA; purine-nucleoside phosphorylase: deoD.
* (R)-Lactaldehyde <=> Methylglyoxal. (R)-Lactaldehyde + NAD+ <=> Methylglyoxal + NADH + H+ (R02527, EC 1.1.1.79). Catalysed by glyoxylate/hydroxypyruvate reductase: ghrA.

Name of this pathway: Metabolic pathways - Escherichia coli K-12 BW2952
KEGG pathway ebw01100
